C_beijerinckii_13821 (DriesClose/Validation-PaRMMoSaHN): gamma-resorcylate degradation II
Organism: an organism or community that the file does not name
3 reactions.

- H+ + NADH + Maleylacetate => NAD + 3-Oxoadipate in the cytosol. 3-oxoadipate:NAD+ oxidoreductase (EC 1.3.1.32), no gene assigned.
- H+ + NADPH + Maleylacetate => NADP + 3-Oxoadipate in the cytosol. 3-oxoadipate:NADP+ oxidoreductase (EC 1.3.1.32), no gene assigned.
- H+ + NADH + 5-Methylmaleylacetate => NAD + 2-Methyl-3-oxoadipate in the cytosol. maleylacetate reductase (EC 1.3.1.32), no gene assigned.